Serinicoccus-marinus (paromita98/RECONSTRUCTION-OF-GENOME-SCALE-METABOLIC-MODEL): phosphatidylcholine biosynthesis I
Organism: Serinicoccus marinus
6 reactions.

1. CTP:choline-phosphate cytidylyltransferase, EC 2.7.7.15
   CTP + Phosphocholine <-> PPi + CDPcholine  (cytosol)

2. CDP-choline:1,2-diacyl-sn-glycerol cholinephosphotransferase, EC 2.7.8.2, 2.7.8.16
   CDPcholine + 1,2-Diacyl-sn-glycerol -> H+ + CMP + Lecithin  (cytosol)

3. CDP-choline:1-alkyl-2-acetylglycerol cholinephosphotransferase, EC 2.7.8.2, 2.7.8.16
   CDPcholine + 1-Alkyl-2-acetyl-sn-glycerol <-> H+ + CMP + 2-Acetyl-1-alkyl-sn-glycero-3-phosphocholine  (cytosol)

4. rxn07266, EC 2.7.8.2, 2.7.8.16
   CDPcholine + 1-Alkyl-2-acylglycerol <-> H+ + CMP + 1-Radyl-2-acyl-sn-glycero-3-phosphocholine  (cytosol)

5. CTP:choline-phosphate cytidylyltransferase, EC 2.7.7.15
   CTP + 2-Trimethylaminoethylphosphonate <-> PPi + CMP-2-trimethylaminoethylphosphonate  (cytosol)

6. CMP-N-trimethyl-2-aminoethylphosphonate:1,2-diacylglycerol cholinephosphotransferase, EC 2.7.8.2, 2.7.8.16
   CMP-2-trimethylaminoethylphosphonate + 1,2-Diacyl-sn-glycerol <-> H+ + CMP + Diacylglyceryl-2-trimethylaminoethylphosphonate  (cytosol)